One subsystem of EMBL GEMs Campylobacter sputorum bv faecalis CCUG 20703, a genome-scale metabolic model of Campylobacter sputorum bv faecalis CCUG 20703: 5 reactions and 4 genes.
The model file names no subsystems; reactions are grouped by the subsystem or pathway that their identifiers have in BiGG, VMH, KEGG or MetaCyc, so a group may be only a fragment of its pathway.

- L-Malate + NAD+ => CO2 + NADH + Pyruvate in the cytosol. Malic enzyme (NAD) (EC 1.1.1.39), encoded by WP_089182195.1.
- L-Malate + NADP+ => CO2 + NADPH + Pyruvate in the cytosol. Malic enzyme (NADP) (EC 1.1.1.40), encoded by WP_089182195.1.
- H2O + Diphosphate => H+ + 2 Phosphate in the cytosol. Inorganic diphosphatase (EC 3.6.1.1), encoded by WP_089187792.1 or WP_089188521.1.
- H2O + Inorganic triphosphate => H+ + Phosphate + Diphosphate in the cytosol. Inorganic triphosphatase (EC 3.6.1.25), encoded by WP_089187792.1.
- ATP + Oxaloacetate => ADP + CO2 + Phosphoenolpyruvate in the cytosol. Phosphoenolpyruvate carboxykinase (EC 4.1.1.49), encoded by WP_089188092.1.

Genes: WP_089182195.1, WP_089187792.1, WP_089188521.1, WP_089188092.1

Subsystem: Anaplerotic Reactions